L-isoleucine biosynthesis III in an organism or community that the file does not name
Subsystem of GCA_000024265.1 (dienerlab/2026_strain_course), a genome-scale metabolic model of an organism or community that the file does not name. It holds 22 reactions and 5 genes.

reaction | equation | compartment | EC | gene rule | PMID
rxn00736_c0: methyloxaloacetate carboxy-lyase (2-oxobutanoate-forming) | H+ + Methyloxaloacetate => CO2 + 2-Oxobutyrate | cytosol | 4.1.1.112 | CP001726_1_2538 | -
rxn03194_c0: (S)-2-Aceto-2-hydroxybutanoate pyruvate-lyase (carboxylating) | 2-Hydroxyethyl-ThPP + 2-Oxobutyrate <=> TPP + 2-Aceto-2-hydroxybutanoate | cytosol | 2.2.1.6 | CP001726_1_1873 | -
rxn00011_c0: pyruvate:thiamin diphosphate acetaldehydetransferase (decarboxylating) | H+ + Pyruvate + TPP => CO2 + 2-Hydroxyethyl-ThPP | cytosol | 2.2.1.6 | CP001726_1_1873 | -
rxn02185_c0: 2-Acetolactate pyruvate-lyase (carboxylating) | ALCTT + TPP <=> Pyruvate + 2-Hydroxyethyl-ThPP | cytosol | 2.2.1.6 | CP001726_1_1873 | -
rxn00003_c0: pyruvate:pyruvate acetaldehydetransferase (decarboxylating) | H+ + 2 Pyruvate => CO2 + ALCTT | cytosol | 2.2.1.6 | CP001726_1_1873 | -
rxn02186_c0: 2,3-Dihydroxy-3-methylbutanoate:NADP+ oxidoreductase (isomerizing) | H+ + ALCTT + NADPH => NADP + 2,3-Dihydroxy-isovalerate | cytosol | 1.1.1.86 | CP001726_1_1871 | -
rxn00898_c0: 2,3-Dihydroxy-3-methylbutanoate hydro-lyase | 2,3-Dihydroxy-isovalerate => H2O + 3-Methyl-2-oxobutanoate | cytosol | 4.2.1.9 | CP001726_1_1874 | -
rxn00903_c0: L-Valine:2-oxoglutarate aminotransferase | 2-Oxoglutarate + L-Valine <=> L-Glutamate + 3-Methyl-2-oxobutanoate | cytosol | 2.6.1.42 | CP001726_1_382 | -
rxn00806_c0: L-Leucine:2-oxoglutarate aminotransferase | 2-Oxoglutarate + L-Leucine <=> L-Glutamate + 4MOP | cytosol | 2.6.1.42 | CP001726_1_382 | -
rxn01575_c0: L-Isoleucine:2-oxoglutarate aminotransferase | 2-Oxoglutarate + L-Isoleucine <=> L-Glutamate + 3MOP | cytosol | 2.6.1.42 | CP001726_1_382 | -
rxn03068_c0: (R)-2,3-Dihydroxy-3-methylbutanoate:NADP+ oxidoreductase (isomerizing) | NADP + 2,3-Dihydroxy-isovalerate <=> H+ + NADPH + 2-Oxo-3-hydroxyisovalerate | cytosol | 1.1.1.86 | CP001726_1_1871 | -
rxn15511_c0: (S)-2-Acetolactate methylmutase | (2S)-2-hydroxy-2-methyl-3-oxobutanoate <=> 2-Oxo-3-hydroxyisovalerate | cytosol | 1.1.1.86 | CP001726_1_1871 | -
rxn08043_c0: pyruvate:2-oxobutanoate acetaldehydetransferase (decarboxylating) | H+ + Pyruvate + 2-Oxobutyrate => CO2 + 2-Aceto-2-hydroxybutanoate | cytosol | 2.2.1.6 | CP001726_1_1873 | -
rxn03436_c0: (S)-2-Aceto-2-hydroxybutanoate:NADP+ oxidoreductase (isomerizing) | 2-Aceto-2-hydroxybutanoate <=> (R)-3-Hydroxy-3-methyl-2-oxopentanoate | cytosol | 1.1.1.86 | CP001726_1_1871 | -
rxn03435_c0: (R)-2,3-Dihydroxy-3-methylpentanoate:NADP+ oxidoreductase (isomerizing) | NADP + 2,3-Dihydroxy-3-methylvalerate <=> H+ + NADPH + (R)-3-Hydroxy-3-methyl-2-oxopentanoate | cytosol | 1.1.1.86 | CP001726_1_1871 | -
rxn08764_c0: ketol-acid reductoisomerase (2-Acetolactate) | H+ + NADPH + 2-Aceto-2-hydroxybutanoate <=> NADP + 2,3-Dihydroxy-3-methylvalerate | cytosol | 1.1.1.86 | CP001726_1_1871 | -
rxn03437_c0: (R)-2,3-Dihydroxy-3-methylpentanoate hydro-lyase | 2,3-Dihydroxy-3-methylvalerate => H2O + 3MOP | cytosol | 4.2.1.9 | CP001726_1_1874 | -
rxn09889_c0: dihydroxy-acid dehydratase (2,3-dihydroxy-3-methylpentanoate) | 2,3-Dihydroxy-3-methylvalerate => H2O + (R)-2-Oxo-3-methylpentanoate | cytosol | 4.2.1.9 | CP001726_1_1874 | -
rxn15021_c0: pyruvate:pyruvate acetaldehydetransferase (decarboxylating) | H+ + 2 Pyruvate => CO2 + (2S)-2-hydroxy-2-methyl-3-oxobutanoate | cytosol | 2.2.1.6 | CP001726_1_1873 | -
rxn15466_c0: (R)-2,3-Dihydroxy-3-methylbutanoate:NADP+ oxidoreductase (isomerizing) | NADP + (2R)-2,3-dihydroxy-3-methylbutanoate <=> H+ + NADPH + (2S)-2-hydroxy-2-methyl-3-oxobutanoate | cytosol | 1.1.1.86 | CP001726_1_1871 | -
rxn15491_c0: (S)-2-Acetolactate pyruvate-lyase (carboxylating) | TPP + (2S)-2-hydroxy-2-methyl-3-oxobutanoate <=> Pyruvate + 2-Hydroxyethyl-ThPP | cytosol | 2.2.1.6 | CP001726_1_1873 | -
rxn15467_c0: (R)-2,3-Dihydroxy-3-methylbutanoate hydro-lyase | (2R)-2,3-dihydroxy-3-methylbutanoate => H2O + 3-Methyl-2-oxobutanoate | cytosol | 4.2.1.9 | CP001726_1_1874 | -

Genes: CP001726_1_1873, CP001726_1_2538, CP001726_1_382, CP001726_1_1874, CP001726_1_1871